A KEGG organism pathway
Organism: Wolbachia endosymbiont of Ostrinia furnacalis (Prokaryotes > Bacteria > Alphaproteobacteria > Wolbachia)
Projected from a reference pathway through KEGG orthologs, so not all of it need apply to this organism.

[Reaction sequence 1 (genes listed for only part of it)]
1. GTP => 2,5-Diamino-6-(5-phospho-D-ribosylamino)pyrimidin-4(3H)-one. GTP + 4 H2O <=> Formate + 2,5-Diamino-6-(5-phospho-D-ribosylamino)pyrimidin-4(3H)-one + 2 Orthophosphate (R00425, EC 3.5.4.25). Catalysed by GTP cyclohydrolase II: M1L25_000717.
2. 2,5-Diamino-6-(5-phospho-D-ribosylamino)pyrimidin-4(3H)-one => 5-Amino-6-(5'-phosphoribosylamino)uracil. 2,5-Diamino-6-(5-phospho-D-ribosylamino)pyrimidin-4(3H)-one + H2O <=> 5-Amino-6-(5'-phosphoribosylamino)uracil + Ammonia (R03459, EC 3.5.4.26). Catalysed by diaminohydroxyphosphoribosylaminopyrimidine deaminase / 5-amino-6-(5-phosphoribosylamino)uracil reductase: ribD (M1L25_000015).
3. 5-Amino-6-(5'-phosphoribosylamino)uracil => 5-Amino-6-(5'-phospho-D-ribitylamino)uracil. 5-Amino-6-(5'-phospho-D-ribitylamino)uracil + NADP+ <=> 5-Amino-6-(5'-phosphoribosylamino)uracil + NADPH + H+ (R03458, EC 1.1.1.193). Catalysed by diaminohydroxyphosphoribosylaminopyrimidine deaminase / 5-amino-6-(5-phosphoribosylamino)uracil reductase: ribD.
4. 5-Amino-6-(5'-phospho-D-ribitylamino)uracil => 5-Amino-6-(1-D-ribitylamino)uracil. Reaction R07280. No gene is listed for this step.
5. New starting compound: D-Ribulose 5-phosphate => L-3,4-Dihydroxybutan-2-one 4-phosphate. D-Ribulose 5-phosphate <=> L-3,4-Dihydroxybutan-2-one 4-phosphate + Formate (R07281, EC 4.1.99.12). Catalysed by 3,4-dihydroxy 2-butanone 4-phosphate synthase: ribB (M1L25_000367).
6. 5-Amino-6-(1-D-ribitylamino)uracil + L-3,4-Dihydroxybutan-2-one 4-phosphate => 6,7-Dimethyl-8-(D-ribityl)lumazine. 5-Amino-6-(1-D-ribitylamino)uracil + L-3,4-Dihydroxybutan-2-one 4-phosphate <=> 6,7-Dimethyl-8-(D-ribityl)lumazine + 2 H2O + Orthophosphate (R04457, EC 2.5.1.78). Catalysed by 6,7-dimethyl-8-ribityllumazine synthase: M1L25_000459.
7. 6,7-Dimethyl-8-(D-ribityl)lumazine => Riboflavin. 2 6,7-Dimethyl-8-(D-ribityl)lumazine <=> Riboflavin + 5-Amino-6-(1-D-ribitylamino)uracil (R00066, EC 2.5.1.9). Catalysed by riboflavin synthase: M1L25_000302.
8. Riboflavin => FMN. ATP + Riboflavin <=> ADP + FMN (R00549, EC 2.7.1.26). Catalysed by riboflavin kinase / FMN adenylyltransferase: ribF (M1L25_000379).
9. FMN => FAD. ATP + FMN <=> Diphosphate + FAD (R00161, EC 2.7.7.2). Catalysed by riboflavin kinase / FMN adenylyltransferase: ribF.

[Further reactions]
  Dimethylallyl phosphate + Reduced FMN => Prenylated FMNH2. Dimethylallyl phosphate + Reduced FMN <=> Prenylated FMNH2 + Orthophosphate (R11225, EC 2.5.1.129). Catalysed by flavin prenyltransferase: M1L25_001081.

This pathway is Riboflavin metabolism - Wolbachia endosymbiont of Ostrinia furnacalis.
KEGG pathway wex00740
Class: Metabolism > Metabolism of cofactors and vitamins
